Pathway: Glycolysis / Gluconeogenesis - Dactylosporangium vinaceum NRRL B-16293
KEGG pathway dmat00010
Organism: Dactylosporangium vinaceum NRRL B-16293 (Prokaryotes > Bacteria > Actinomycetota > Dactylosporangium)
The steps and any description are KEGG's general ones. This genome's genes are matched to them by orthology.
Class: Metabolism > Carbohydrate metabolism

Glycolysis is the process of converting glucose into pyruvate and generating small amounts of ATP (energy) and NADH (reducing power). It is a central pathway that produces important precursor metabolites: six-carbon compounds of glucose-6P and fructose-6P and three-carbon compounds of glycerone-P, glyceraldehyde-3P, glycerate-3P, phosphoenolpyruvate, and pyruvate. Acetyl-CoA, another important precursor metabolite, is produced by oxidative decarboxylation of pyruvate. When the enzyme genes of this pathway are examined in completely sequenced genomes, the reaction steps of three-carbon compounds from glycerone-P to pyruvate form a conserved core module, which is found in almost all organisms and which sometimes contains operon structures in bacterial genomes. Gluconeogenesis is a synthesis pathway of glucose from noncarbohydrate precursors. It is essentially a reversal of glycolysis with minor variations of alternative paths.

Glycolysis (Embden-Meyerhof pathway), glucose => pyruvate (module M00001, complete in this genome)
1. alpha-D-Glucose => alpha-D-Glucose 6-phosphate. ATP + alpha-D-Glucose <=> ADP + alpha-D-Glucose 6-phosphate (R01786, EC 2.7.1.2). Catalysed by glucokinase: Dmats_02360, Dmats_39205. Alternatively: Polyphosphate + alpha-D-Glucose <=> Polyphosphate + alpha-D-Glucose 6-phosphate (R02189, EC 2.7.1.63). Catalysed by polyphosphate glucokinase: Dmats_23180, Dmats_35020.
2. alpha-D-Glucose 6-phosphate <=> D-Fructose 6-phosphate (R13199, EC 5.3.1.9). Catalysed by glucose-6-phosphate isomerase: Dmats_09685, pgi (Dmats_29485).
3. D-Fructose 6-phosphate => D-Fructose 1,6-bisphosphate. ATP + D-Fructose 6-phosphate <=> ADP + D-Fructose 1,6-bisphosphate (R00756, EC 2.7.1.11). Catalysed by 6-phosphofructokinase 1: Dmats_14730; ATP-dependent phosphofructokinase / diphosphate-dependent phosphofructokinase: Dmats_39140.
4. D-Fructose 1,6-bisphosphate <=> Glycerone phosphate + D-Glyceraldehyde 3-phosphate (R01068, EC 4.1.2.13). Catalysed by fructose-bisphosphate aldolase, class II: Dmats_10005, fbaA (Dmats_47825); fructose-bisphosphate aldolase, class I: Dmats_27330.
5. Glycerone phosphate <=> D-Glyceraldehyde 3-phosphate. D-Glyceraldehyde 3-phosphate <=> Glycerone phosphate (R01015, EC 5.3.1.1). Catalysed by triosephosphate isomerase (TIM): tpiA (Dmats_09650).
6. D-Glyceraldehyde 3-phosphate <=> 3-Phospho-D-glyceroyl phosphate. D-Glyceraldehyde 3-phosphate + Orthophosphate + NAD+ <=> 3-Phospho-D-glyceroyl phosphate + NADH + H+ (R01061, EC 1.2.1.12). Catalysed by glyceraldehyde 3-phosphate dehydrogenase (phosphorylating): gap (Dmats_09640), gap (Dmats_19075), gap (Dmats_23945).
7. 3-Phospho-D-glyceroyl phosphate <=> 3-Phospho-D-glycerate. ATP + 3-Phospho-D-glycerate <=> ADP + 3-Phospho-D-glyceroyl phosphate (R01512, EC 2.7.2.3). Catalysed by phosphoglycerate kinase: Dmats_09645.
8. 3-Phospho-D-glycerate <=> 2-Phospho-D-glycerate. 2-Phospho-D-glycerate <=> 3-Phospho-D-glycerate (R01518, EC 5.4.2.11). Catalysed by 2,3-bisphosphoglycerate-dependent phosphoglycerate mutase: Dmats_03310.
9. 2-Phospho-D-glycerate <=> Phosphoenolpyruvate. 2-Phospho-D-glycerate <=> Phosphoenolpyruvate + H2O (R00658, EC 4.2.1.11). Catalysed by enolase 1/2/3: eno (Dmats_15075), eno (Dmats_43815).
10. Phosphoenolpyruvate => Pyruvate. ATP + Pyruvate <=> ADP + Phosphoenolpyruvate (R00200, EC 2.7.1.40). Catalysed by pyruvate kinase: pyk (Dmats_09250).

Gluconeogenesis, oxaloacetate => fructose-6P (module M00003, complete in this genome)
1. Oxaloacetate => Phosphoenolpyruvate. GTP + Oxaloacetate <=> GDP + Phosphoenolpyruvate + CO2 (R00431, EC 4.1.1.32). Catalysed by phosphoenolpyruvate carboxykinase (GTP): Dmats_04535. Alternatively: ITP + Oxaloacetate <=> IDP + Phosphoenolpyruvate + CO2 (R00726, EC 4.1.1.32). Catalysed by phosphoenolpyruvate carboxykinase (GTP): Dmats_04535.
2. Phosphoenolpyruvate <=> 2-Phospho-D-glycerate. Reaction R00658 (eno), as in step 9 of module M00001.
3. 2-Phospho-D-glycerate <=> 3-Phospho-D-glycerate. Reaction R01518 (Dmats_03310), as in step 8 of module M00001.
4. 3-Phospho-D-glycerate <=> 3-Phospho-D-glyceroyl phosphate. Reaction R01512 (Dmats_09645), as in step 7 of module M00001.
5. 3-Phospho-D-glyceroyl phosphate <=> D-Glyceraldehyde 3-phosphate. Reaction R01061 (gap), as in step 6 of module M00001.
6. D-Glyceraldehyde 3-phosphate <=> Glycerone phosphate. Reaction R01015 (tpiA), as in step 5 of module M00001.
7. Glycerone phosphate + D-Glyceraldehyde 3-phosphate <=> D-Fructose 1,6-bisphosphate. Reaction R01068 (Dmats_10005, fbaA, Dmats_27330), as in step 4 of module M00001.
8. D-Fructose 1,6-bisphosphate => D-Fructose 6-phosphate. D-Fructose 1,6-bisphosphate + H2O <=> D-Fructose 6-phosphate + Orthophosphate (R00762, EC 3.1.3.11). Catalysed by fructose-1,6-bisphosphatase II: glpX (Dmats_04580).

Pyruvate oxidation, pyruvate => acetyl-CoA (module M00307, complete in this genome)
1. Pyruvate + Thiamin diphosphate => 2-(alpha-Hydroxyethyl)thiamine diphosphate. Pyruvate + Thiamin diphosphate <=> 2-(alpha-Hydroxyethyl)thiamine diphosphate + CO2 (R00014, EC 1.2.4.1). Catalysed by pyruvate dehydrogenase E1 component: aceE (Dmats_39655).
2. 2-(alpha-Hydroxyethyl)thiamine diphosphate + Enzyme N6-(lipoyl)lysine <=> [Dihydrolipoyllysine-residue acetyltransferase] S-acetyldihydrolipoyllysine + Thiamin diphosphate (R03270, EC 1.2.4.1). Catalysed by pyruvate dehydrogenase E1 component: aceE.
3. [Dihydrolipoyllysine-residue acetyltransferase] S-acetyldihydrolipoyllysine <=> Acetyl-CoA + Enzyme N6-(dihydrolipoyl)lysine. Acetyl-CoA + Enzyme N6-(dihydrolipoyl)lysine <=> CoA + [Dihydrolipoyllysine-residue acetyltransferase] S-acetyldihydrolipoyllysine (R02569, EC 2.3.1.12). Catalysed by pyruvate dehydrogenase E2 component (dihydrolipoyllysine-residue acetyltransferase): sucB (Dmats_39485).
Alternative to steps 1-3: Pyruvate => Acetyl-CoA. Pyruvate + CoA + NAD+ <=> Acetyl-CoA + CO2 + NADH + H+ (R00209, EC 1.2.1.104). Catalysed by pyruvate dehydrogenase E1 component: aceE; dihydrolipoyl dehydrogenase: lpdA (Dmats_39055), lpdA (Dmats_39480); pyruvate dehydrogenase E2 component (dihydrolipoyllysine-residue acetyltransferase): sucB. Alternatively: 2 Reduced ferredoxin + Acetyl-CoA + CO2 + 2 H+ <=> 2 Oxidized ferredoxin + Pyruvate + CoA (R01196, EC 1.2.7.11). Catalysed by 2-oxoglutarate/2-oxoacid ferredoxin oxidoreductase subunit alpha: Dmats_03590, Dmats_17220; 2-oxoglutarate/2-oxoacid ferredoxin oxidoreductase subunit beta: Dmats_03595, Dmats_17225.
4. Enzyme N6-(dihydrolipoyl)lysine <=> Enzyme N6-(lipoyl)lysine. Enzyme N6-(dihydrolipoyl)lysine + NAD+ <=> Enzyme N6-(lipoyl)lysine + NADH + H+ (R07618, EC 1.8.1.4). Catalysed by dihydrolipoyl dehydrogenase: lpdA.

Further reactions
alpha-D-Glucose <=> beta-D-Glucose (R01602, EC 5.1.3.3). Catalysed by aldose 1-epimerase: Dmats_45180.
beta-D-Glucose => beta-D-Glucose 6-phosphate. ATP + beta-D-Glucose <=> ADP + beta-D-Glucose 6-phosphate (R01600, EC 2.7.1.2). Catalysed by glucokinase: Dmats_02360, Dmats_39205.
beta-D-Glucose => beta-D-Glucose 6-phosphate. Polyphosphate + beta-D-Glucose <=> Polyphosphate + beta-D-Glucose 6-phosphate (R02187, EC 2.7.1.63). Catalysed by polyphosphate glucokinase: Dmats_23180, Dmats_35020.
alpha-D-Glucose 6-phosphate <=> beta-D-Glucose 6-phosphate (R02739, EC 5.3.1.9). Catalysed by glucose-6-phosphate isomerase: Dmats_09685, pgi.
alpha-D-Glucose 6-phosphate <=> beta-D-Fructose 6-phosphate (R02740, EC 5.3.1.9). Catalysed by glucose-6-phosphate isomerase: Dmats_09685, pgi.
D-Fructose 6-phosphate <=> D-Fructose 1,6-bisphosphate. Diphosphate + D-Fructose 6-phosphate <=> Orthophosphate + D-Fructose 1,6-bisphosphate (R00764, EC 2.7.1.90). Catalysed by ATP-dependent phosphofructokinase / diphosphate-dependent phosphofructokinase: Dmats_39140.
Pyruvate <=> Phosphoenolpyruvate. ATP + Pyruvate + Orthophosphate <=> AMP + Phosphoenolpyruvate + Diphosphate (R00206, EC 2.7.9.1). Catalysed by pyruvate, orthophosphate dikinase: ppdK (Dmats_19060), ppdK (Dmats_40675).
Acetate => Acetyl-CoA. ATP + Acetate + CoA <=> AMP + Diphosphate + Acetyl-CoA (R00235, EC 6.2.1.1). Catalysed by acetyl-CoA synthetase: acs (Dmats_01135), Dmats_29865.
Acetaldehyde <=> Acetate. Acetaldehyde + NAD+ + H2O <=> Acetate + NADH + H+ (R00710, EC 1.2.1.3). Catalysed by aldehyde dehydrogenase (NAD+): Dmats_04350, Dmats_37415.
Ethanol <=> Acetaldehyde. Ethanol + NADP+ <=> Acetaldehyde + NADPH + H+ (R00746, EC 1.1.1.2). Catalysed by alcohol dehydrogenase (NADP+): Dmats_02075, Dmats_11405.
Ethanol <=> Acetaldehyde. Ethanol + NAD+ <=> Acetaldehyde + NADH + H+ (R00754, EC 1.1.1.1). Catalysed by S-(hydroxymethyl)glutathione dehydrogenase / alcohol dehydrogenase: Dmats_37420; acetaldehyde dehydrogenase / alcohol dehydrogenase: adhE (Dmats_19025).
D-Glucose 1-phosphate <=> alpha-D-Glucose 6-phosphate (R00959, EC 5.4.2.2). Catalysed by phosphoglucomutase: pgm (Dmats_22595).
Salicin 6-phosphate => beta-D-Glucose 6-phosphate. Salicin 6-phosphate + H2O <=> Salicyl alcohol + beta-D-Glucose 6-phosphate (R05134, EC 3.2.1.86). Catalysed by 6-phospho-beta-glucosidase: Dmats_30830.
Arbutin 6-phosphate => beta-D-Glucose 6-phosphate. Arbutin 6-phosphate + H2O <=> Hydroquinone + beta-D-Glucose 6-phosphate (R05133, EC 3.2.1.86). Catalysed by 6-phospho-beta-glucosidase: Dmats_30830.

Modules complete in this genome
Glycolysis, core module involving three-carbon compounds (M00002)
Gluconeogenesis, oxaloacetate => fructose-6P (M00003)
Glycolysis (Embden-Meyerhof pathway), glucose => pyruvate (M00001)
Pyruvate oxidation, pyruvate => acetyl-CoA (M00307)
